Pathway: Inositol phosphate metabolism - Acetobacter pasteurianus IFO 3283-03
KEGG pathway apf00562
Organism: Acetobacter pasteurianus IFO 3283-03 (Prokaryotes > Bacteria > Alphaproteobacteria > Acetobacter)
Derived from the reference map by orthology, which does not show that the pathway is active here.
Class: Metabolism > Carbohydrate metabolism

Reactions:
1D-myo-Inositol 3-phosphate => myo-Inositol. 1D-myo-Inositol 3-phosphate + H2O <=> myo-Inositol + Orthophosphate (R01187, EC 3.1.3.25). Catalysed by myo-inositol-1(or 4)-monophosphatase: APA03_11700, APA03_17820.
1-Phosphatidyl-D-myo-inositol => Inositol 1-phosphate. 1-Phosphatidyl-D-myo-inositol + H2O <=> Inositol 1-phosphate + 1,2-Diacyl-sn-glycerol (R03332, EC 3.1.4.3). Catalysed by phospholipase C: APA03_15180.
Inositol 1-phosphate => myo-Inositol. Inositol 1-phosphate + H2O <=> myo-Inositol + Orthophosphate (R01185, EC 3.1.3.25). Catalysed by myo-inositol-1(or 4)-monophosphatase: APA03_11700, APA03_17820.
myo-Inositol 4-phosphate => myo-Inositol. myo-Inositol 4-phosphate + H2O <=> myo-Inositol + Orthophosphate (R01186, EC 3.1.3.25). Catalysed by myo-inositol-1(or 4)-monophosphatase: APA03_11700, APA03_17820.
Phytic acid => Inositol 1,2,3,5,6-pentakisphosphate. Phytic acid + H2O <=> Inositol 1,2,3,5,6-pentakisphosphate + Orthophosphate (R03372, EC 3.1.3.26). Catalysed by 4-phytase / acid phosphatase: APA03_03230.
